AGORA2 Campylobacter jejuni subsp jejuni H22082: Miscellaneous
Organism: Campylobacter jejuni subsp jejuni H22082
11 reactions and 14 genes.

1. ADP:alpha-D-aldose-1-phosphate adenylyltransferase
   ADP + beta-L-Aldose 1-phosphate <-> ADP-aldose + phosphate  (cytosol)
   Genes: WP_002851486.1

2. Amide hydrolase
   Amide + H2O <-> R total + Ammonium  (cytosol)
   Genes: (CJJH22082_RS0105775 or WP_002860727.1) or CJJH22082_RS0105605

3. cyclic 2,3-diphosphoglycerate synthase
   2,3-bisphosphonato-D-glycerate(5-) + ATP + H+ <-> ADP + Cyclic 2,3-bisphospho-D-glycerate + phosphate  (cytosol)
   Genes: CJJH22082_RS0107325

4. D-Glyceraldehyde 3-phosphate phosphatase
   L-arginine + Glyceraldehyde 3-phosphate <-> H+ + L-N2-(2-Carboxyethyl)arginine + phosphate  (cytosol)
   Genes: CJJH22082_RS0105150 or WP_019260240.1

5. Carboxylic Acid Dissociation, EC 4.2.1.1
   CO2 + H2O <-> H+ + Bicarbonate  (cytosol)
   Genes: CJJH22082_RS0106665 or WP_002859401.1

6. Aminoacyl-tRNA Aminoacylhydrolase, EC 3.1.1.29
   N-Substituted-Aminoacyl-tRNA + H2O -> N-Substituted-Amino-Acid + tRNA  (cytosol)
   Genes: CJJH22082_RS0101265

7. alcohol:NAD+ oxidoreductase
   2-Hydroxymethylnaphthalene + NAD+ <-> 2-Naphthaldehyde + H+ + NADH  (cytosol)
   Genes: WP_002864264.1

8. alcohol:NAD+ oxidoreductase
   1-Hydroxymethylnaphthalene + NAD+ <-> 1-Naphthaldehyde + H+ + NADH  (cytosol)
   Genes: WP_002864264.1

9. primary_alcohol:NAD+ oxidoreductase
   Primary alcohol + NAD+ <-> Aldehyde + H+ + NADH  (cytosol)
   Genes: WP_002864264.1

10. Peroxidase (Multiple Substrates), EC 1.11.1.21, 1.11.1.6, 1.11.1.7
   Hydrogen peroxide + methanol -> formaldehyde + 2 H2O  (cytosol)
   Genes: (WP_002868474.1 or CJJH22082_RS0101075) or WP_002854219.1

11. Secondary_alcohol:NAD+ oxidoreductase
   Secondary alcohol + NAD+ <-> H+ + Ketone + NADH  (cytosol)
   Genes: WP_002864264.1

Genes: WP_002851486.1, CJJH22082_RS0105775, WP_002860727.1, CJJH22082_RS0105605, CJJH22082_RS0107325, CJJH22082_RS0105150, WP_019260240.1, CJJH22082_RS0106665, WP_002859401.1, CJJH22082_RS0101265, WP_002864264.1, WP_002868474.1, CJJH22082_RS0101075, WP_002854219.1